D-Alanine metabolism in Yersinia pestis bv. Antiqua (strain Antiqua)
Subsystem of Path2Models BMID000000141013, a genome-scale metabolic model of Yersinia pestis bv. Antiqua (strain Antiqua). It holds 2 reactions and 6 genes.
The model assigns no subsystems; reactions are grouped by the KEGG pathway of their KEGG reaction, so a group may be only a fragment of its pathway. Arrows are two-way because the pipeline did not curate directions.

reaction | equation | compartment | EC | gene rule | PMID
D-alanine:D-alanine ligase (ADP-forming) | H(+) + D-alanyl-D-alanine + ADP + phosphate <-> 2 D-alanine zwitterion + ATP | intracellular | 6.3.2.4 | YPA_3544 or MetaCyc_GHZU_3625_MONOMER | -
alanine racemase | D-alanine zwitterion <-> L-alanine zwitterion | intracellular | 5.1.1.1 | YPA_1835 or YPA_3964 or MetaCyc_GHZU_1885_MONOMER or MetaCyc_GHZU_4059_MONOMER | -

Genes: YPA_3544, MetaCyc_GHZU_3625_MONOMER, YPA_1835, YPA_3964, MetaCyc_GHZU_1885_MONOMER, MetaCyc_GHZU_4059_MONOMER